823.0 (lanl/friendlyNets): superpathway of chorismate metabolism
Organism: Parabacteroides distasonis
4 reactions and 3 genes.
The model file names no subsystems; reactions are grouped by the subsystem or pathway that their identifiers have in BiGG, VMH, KEGG or MetaCyc, so a group may be only a fragment of its pathway.

1. 1,4-dihydroxy-2-naphthoate octaprenyltransferase, EC 2.5.1.74
   1-4-Dihydroxy-2-naphthoate + Farnesylfarnesylgeraniol -> 2-Demethylmenaquinol 8 + CO2 + PPi  (cytosol)
   Genes: QIX67406.1

2. S-adenosylmethione:2-demthylmenaquinole methyltransferase (menaquinone 8), EC 2.1.1.163
   S-Adenosyl-L-methionine + 2-Demethylmenaquinol 8 <-> S-Adenosyl-homocysteine + H+ + Menaquinol 8  (cytosol)
   Genes: QIX63905.1

3. GTP 7,8-8,9-dihydrolase, EC 3.5.4.16
   H2O + GTP -> Formate + H+ + 7,8-Dihydroneopterin 3'-triphosphate  (cytosol)
   Genes: QIX64689.1

4. 5-demethylubiquinone-8 methyltransferase, EC 2.1.1.64
   S-Adenosyl-L-methionine + 2-Octaprenyl-3-methyl-5-hydroxy-6-methoxy-1,4-benzoquinone -> S-Adenosyl-homocysteine + H+ + Ubiquinol-8  (cytosol)